NP_bin_27_pep (JianfengLiu1/Biohydrogen_GEMs_iMeta): Citric Acid Cycle
Organism: an organism or community that the file does not name
6 reactions and 7 genes.
The model file names no subsystems; reactions are grouped by the subsystem or pathway that their identifiers have in BiGG, VMH, KEGG or MetaCyc, so a group may be only a fragment of its pathway.

- 2-Oxoglutarate + CoA + NAD+ → CO2 + NADH + Succinyl-CoA in the cytosol. 2-Oxogluterate dehydrogenase (EC 1.2.1.52, 1.2.4.2, 1.8.1.4, 2.3.1.61), encoded by NP_bin_27_GM002081. Rhea 27786, 27787; KEGG R08549; MetaNetX MNXR95655.
- ATP + CoA + Succinate ⇌ ADP + Phosphate + Succinyl-CoA in the cytosol. Succinyl-CoA synthetase (ADP-forming) (EC 6.2.1.5), encoded by NP_bin_27_GM000292 or (NP_bin_27_GM000292 and NP_bin_27_GM000293). Rhea 17661, 17662; KEGG R00405; MetaNetX MNXR104635.
- Fumarate + Menaquinol 8 → Menaquinone 8 + Succinate in the cytosol. Fumarate reductase, encoded by NP_bin_27_GM000828. Rhea 29215, 29216; MetaNetX MNXR99637.
- Fumarate + H2O ⇌ L-Malate in the cytosol. Fumarase (EC 4.2.1.2), encoded by NP_bin_27_GM000646 and NP_bin_27_GM000647. Rhea 12460, 12461; KEGG R01082; MetaNetX MNXR99705.
- L-Malate + NAD+ ⇌ H+ + NADH + Oxaloacetate in the cytosol. Malate dehydrogenase (EC 1.1.1.299, 1.1.1.37), encoded by NP_bin_27_GM000535. Rhea 21432, 21433; KEGG R00342; MetaNetX MNXR101439.
- FADH2 + Fumarate → FAD + Succinate in the cytosol. Succinate dehydrogenase (EC 1.3.5.1), encoded by NP_bin_27_GM000828. Rhea 30343, 30344; KEGG R00408; MetaNetX MNXR99636.